# Metabolic pathways - Legionella pneumophila 2300/99 Alcoy (serogroup 1) (part 3 of 6)
KEGG pathway lpa01100
Organism: Legionella pneumophila 2300/99 Alcoy (serogroup 1) (Prokaryotes > Bacteria > other Gammaproteobacteria > Legionella)
Projected from a reference pathway through KEGG orthologs, so not all of it need apply to this organism.

CMP-Leg5Ac7Ac biosynthesis, UDP-BacNAc4NAc => CMP-Leg5Ac7Ac (module M01011, complete in this genome)
Step 1: UDP-N,N'-diacetylbacillosamine <=> 2,4-Diacetamido-2,4,6-trideoxy-D-mannopyranose. UDP-N,N'-diacetylbacillosamine + H2O <=> UDP + 2,4-Diacetamido-2,4,6-trideoxy-D-mannopyranose (R10187, EC 3.2.1.184). Catalysed by GDP/UDP-N,N'-diacetylbacillosamine 2-epimerase (hydrolysing): lpa_01161.
Step 2: 2,4-Diacetamido-2,4,6-trideoxy-D-mannopyranose <=> N,N'-Diacetyllegionaminate. 2,4-Diacetamido-2,4,6-trideoxy-D-mannopyranose + Phosphoenolpyruvate + H2O <=> N,N'-Diacetyllegionaminate + Orthophosphate (R10304, EC 2.5.1.101). Catalysed by N,N'-diacetyllegionaminate synthase: lpa_01160.
Step 3: N,N'-Diacetyllegionaminate <=> CMP-N,N'-diacetyllegionaminate. CTP + N,N'-Diacetyllegionaminate <=> CMP-N,N'-diacetyllegionaminate + Diphosphate (R10182, EC 2.7.7.82). Catalysed by CMP-N,N'-diacetyllegionaminic acid synthase: neuA (lpa_01159).

GDP-Man biosynthesis, Fru-6P => GDP-Man (module M01000, complete in this genome)
Step 1: D-Fructose 6-phosphate <=> D-Mannose 6-phosphate. D-Mannose 6-phosphate <=> D-Fructose 6-phosphate (R00772, EC 5.3.1.8). Catalysed by mannose-1-phosphate guanylyltransferase / mannose-6-phosphate isomerase: manC (lpa_04197).
Step 2: D-Mannose 6-phosphate <=> D-Mannose 1-phosphate (R01818, EC 5.4.2.8). Catalysed by phosphomannomutase: manB (lpa_03622).
Step 3: D-Mannose 1-phosphate <=> GDP-mannose. GTP + D-Mannose 1-phosphate <=> Diphosphate + GDP-mannose (R00885, EC 2.7.7.13). Catalysed by mannose-1-phosphate guanylyltransferase / mannose-6-phosphate isomerase: manC.

C10-C20 isoprenoid biosynthesis, bacteria (module M00364, complete in this genome)
Step 1: Dimethylallyl diphosphate + Isopentenyl diphosphate <=> Geranyl diphosphate. Dimethylallyl diphosphate + Isopentenyl diphosphate <=> Diphosphate + Geranyl diphosphate (R01658, EC 2.5.1.1). Catalysed by farnesyl diphosphate synthase: lpa_03339.
Step 2: Geranyl diphosphate + Isopentenyl diphosphate <=> trans,trans-Farnesyl diphosphate. Geranyl diphosphate + Isopentenyl diphosphate <=> Diphosphate + trans,trans-Farnesyl diphosphate (R02003, EC 2.5.1.10). Catalysed by farnesyl diphosphate synthase: lpa_03339.
Step 3: trans,trans-Farnesyl diphosphate + Isopentenyl diphosphate <=> Geranylgeranyl diphosphate. Reaction R02061. No gene is listed for this step.

Glutathione biosynthesis, glutamate => glutathione (module M00118, complete in this genome)
Step 1: L-Glutamate <=> gamma-L-Glutamyl-L-cysteine. ATP + L-Glutamate + L-Cysteine <=> ADP + Orthophosphate + gamma-L-Glutamyl-L-cysteine (R00894, EC 6.3.2.2). Catalysed by glutamate---cysteine ligase: lpa_02669; glutamate---cysteine ligase / carboxylate-amine ligase: lpa_00967, lpa_03967.
Step 2: gamma-L-Glutamyl-L-cysteine <=> Glutathione. ATP + gamma-L-Glutamyl-L-cysteine + Glycine <=> ADP + Orthophosphate + Glutathione (R00497, EC 6.3.2.3). Catalysed by glutathione synthase: lpa_02668.

Phosphate acetyltransferase-acetate kinase pathway, acetyl-CoA => acetate (module M00579, complete in this genome)
Step 1: Acetyl-CoA <=> Acetyl phosphate. Acetyl-CoA + Orthophosphate <=> CoA + Acetyl phosphate (R00230, EC 2.3.1.8). Catalysed by phosphate acetyltransferase: pta (lpa_03255).
Step 2: Acetyl phosphate <=> Acetate. ATP + Acetate <=> ADP + Acetyl phosphate (R00315, EC 2.7.2.1). Catalysed by acetate kinase: ackA (lpa_03257).

Proline degradation, proline => glutamate (module M00970, complete in this genome)
Step 1: L-Proline <=> (S)-1-Pyrroline-5-carboxylate. L-Proline + Quinone <=> (S)-1-Pyrroline-5-carboxylate + Hydroquinone (R01253, EC 1.5.5.2). Catalysed by RHH-type transcriptional regulator, proline utilization regulon repressor / proline dehydrogenase / delta 1-pyrroline-5-carboxylate dehydrogenase: putA (lpa_02447).
Step 2: (S)-1-Pyrroline-5-carboxylate <=> L-Glutamate 5-semialdehyde. L-Glutamate 5-semialdehyde <=> (S)-1-Pyrroline-5-carboxylate + H2O (R03314). Non-enzymatic.
Step 3: L-Glutamate 5-semialdehyde <=> L-Glutamate. L-Glutamate 5-semialdehyde + NADP+ + H2O <=> L-Glutamate + NADPH + H+ (R13148, EC 1.2.1.88). Catalysed by RHH-type transcriptional regulator, proline utilization regulon repressor / proline dehydrogenase / delta 1-pyrroline-5-carboxylate dehydrogenase: putA.

Reductive citrate cycle (Arnon-Buchanan cycle) (module M00173, partly present)
Step 1: Acetyl-CoA <=> Pyruvate. Reaction R01196 (porA, lpa_01427), as in the alternative to steps 1-3 of module M00307.
Step 2: Pyruvate <=> Phosphoenolpyruvate. ATP + Pyruvate + H2O <=> AMP + Phosphoenolpyruvate + Orthophosphate (R00199, EC 2.7.9.2). Catalysed by pyruvate, water dikinase: lpa_01225.
Step 3: Phosphoenolpyruvate <=> Oxaloacetate. Orthophosphate + Oxaloacetate <=> H2O + Phosphoenolpyruvate + CO2 (R00345, EC 4.1.1.31). Catalysed by phosphoenolpyruvate carboxylase: ppC (lpa_02324).
  Alternative to steps 2-3: Pyruvate <=> Oxaloacetate. ATP + Pyruvate + HCO3- <=> ADP + Orthophosphate + Oxaloacetate (R00344, EC 6.4.1.1). Catalysed by pyruvate carboxylase subunit A: accC (lpa_03896); pyruvate carboxylase subunit B: lpa_00712.
Step 4: Oxaloacetate <=> (S)-Malate. Reaction R00342 (mdh), as in step 10 of module M00009.
Step 5: (S)-Malate <=> Fumarate. Reaction R01082 (fumC), as in step 9 of module M00009.
Step 6: Fumarate <=> Succinate. Reaction R02164 (sdhA, frdB, lpa_00845, lpa_00846), as in step 8 of module M00009.
Step 7: Succinate <=> Succinyl-CoA. Reaction R00405 (sucD, sucC), as in step 7 of module M00009.
Step 8: Succinyl-CoA <=> 2-Oxoglutarate. Reaction R01197 (porA, lpa_01427), as in the alternative to steps 4-5 of module M00009.
Step 9: 2-Oxoglutarate <=> Isocitrate. Reaction R00267 (icd), as in step 3 of module M00009.
Step 10: Isocitrate <=> cis-Aconitate. Reaction R01900 (acnA), as in step 2 of module M00009.
Step 11: cis-Aconitate <=> Citrate. Reaction R01325 (acnA), as in step 2 of module M00009.
Step 12: Citrate <=> (3S)-Citryl-CoA. Reaction R01322. No gene is listed for this step.
Step 13: (3S)-Citryl-CoA <=> Oxaloacetate + Acetyl-CoA. Reaction R00354. No gene is listed for this step.

Tetrahydrofolate biosynthesis, GTP => THF (module M00126, partly present)
Step 1: GTP <=> Formamidopyrimidine nucleoside triphosphate. Reaction R00428 (folE), as in step 1 of module M00988.
Step 2: Formamidopyrimidine nucleoside triphosphate <=> 2,5-Diaminopyrimidine nucleoside triphosphate. Reaction R05046 (folE), as in step 2 of module M00988.
Step 3: 2,5-Diaminopyrimidine nucleoside triphosphate <=> 2,5-Diamino-6-(5'-triphosphoryl-3',4'-trihydroxy-2'-oxopentyl)-amino-4-oxopyrimidine. Reaction R05048 (folE), as in step 3 of module M00988.
Step 4: 2,5-Diamino-6-(5'-triphosphoryl-3',4'-trihydroxy-2'-oxopentyl)-amino-4-oxopyrimidine <=> 7,8-Dihydroneopterin 3'-triphosphate. Reaction R04639 (folE), as in step 4 of module M00988.
Step 5: 7,8-Dihydroneopterin 3'-triphosphate <=> Dihydroneopterin phosphate. Reaction R04638. No gene is listed for this step.
Step 6: Dihydroneopterin phosphate <=> 7,8-Dihydroneopterin. Reaction R04621. No gene is listed for this step.
Step 7: 7,8-Dihydroneopterin <=> 6-(Hydroxymethyl)-7,8-dihydropterin. 7,8-Dihydroneopterin <=> Glycolaldehyde + 6-(Hydroxymethyl)-7,8-dihydropterin (R03504, EC 4.1.2.25). Catalysed by 7,8-dihydroneopterin aldolase/epimerase/oxygenase: folB (lpa_02961).
Step 8: 6-(Hydroxymethyl)-7,8-dihydropterin <=> 6-Hydroxymethyl-7,8-dihydropterin diphosphate. ATP + 6-(Hydroxymethyl)-7,8-dihydropterin <=> AMP + 6-Hydroxymethyl-7,8-dihydropterin diphosphate (R03503, EC 2.7.6.3). Catalysed by 2-amino-4-hydroxy-6-hydroxymethyldihydropteridine diphosphokinase: folK (lpa_02240).
Step 9: From the product of step 7: 6-(Hydroxymethyl)-7,8-dihydropterin <=> Dihydropteroate. 6-(Hydroxymethyl)-7,8-dihydropterin + 4-Aminobenzoate <=> Dihydropteroate + H2O (R03066, EC 2.5.1.15). Catalysed by dihydropteroate synthase: folP (lpa_04065).
Step 10: From the product of step 8: 6-Hydroxymethyl-7,8-dihydropterin diphosphate <=> Dihydropteroate. 6-Hydroxymethyl-7,8-dihydropterin diphosphate + 4-Aminobenzoate <=> Diphosphate + Dihydropteroate (R03067, EC 2.5.1.15). Catalysed by dihydropteroate synthase: folP.
Step 11: Dihydropteroate <=> Dihydrofolate. ATP + Dihydropteroate + L-Glutamate <=> ADP + Orthophosphate + Dihydrofolate (R02237, EC 6.3.2.12, 6.3.2.17). Catalysed by dihydrofolate synthase / folylpolyglutamate synthase: folC (lpa_01983).
Step 12: Dihydrofolate <=> Tetrahydrofolate. Tetrahydrofolate + NAD+ <=> Dihydrofolate + NADH + H+ (R00936, EC 1.5.1.3). Catalysed by dihydrofolate reductase: folA (lpa_00514). Alternatively: Tetrahydrofolate + NADP+ <=> Dihydrofolate + NADPH + H+ (R00939, EC 1.5.1.3). Catalysed by dihydrofolate reductase: folA.

De novo purine biosynthesis, PRPP + glutamine => IMP (module M00048, partly present)
Step 1: 5-Phospho-alpha-D-ribose 1-diphosphate + L-Glutamine <=> 5-Phosphoribosylamine. 5-Phosphoribosylamine + Diphosphate + L-Glutamate <=> L-Glutamine + 5-Phospho-alpha-D-ribose 1-diphosphate + H2O (R01072, EC 2.4.2.14). Catalysed by amidophosphoribosyltransferase: purF (lpa_02417).
Step 2: 5-Phosphoribosylamine <=> 5'-Phosphoribosylglycinamide. ATP + 5-Phosphoribosylamine + Glycine <=> ADP + Orthophosphate + 5'-Phosphoribosylglycinamide (R04144, EC 6.3.4.13). Catalysed by phosphoribosylamine---glycine ligase: purD (lpa_02416).
Step 3: 5'-Phosphoribosylglycinamide <=> 5'-Phosphoribosyl-N-formylglycinamide. 10-Formyltetrahydrofolate + 5'-Phosphoribosylglycinamide <=> Tetrahydrofolate + 5'-Phosphoribosyl-N-formylglycinamide (R04325, EC 2.1.2.2). Catalysed by phosphoribosylglycinamide formyltransferase 1: purN (lpa_02415).
Step 4: 5'-Phosphoribosyl-N-formylglycinamide <=> 2-(Formamido)-N1-(5'-phosphoribosyl)acetamidine. ATP + 5'-Phosphoribosyl-N-formylglycinamide + L-Glutamine + H2O <=> ADP + Orthophosphate + 2-(Formamido)-N1-(5'-phosphoribosyl)acetamidine + L-Glutamate (R04463, EC 6.3.5.3). Catalysed by phosphoribosylformylglycinamidine synthase subunit PurQ / glutaminase: purL (lpa_02421); phosphoribosylformylglycinamidine synthase subunit PurL: purL (lpa_02423).
Step 5: 2-(Formamido)-N1-(5'-phosphoribosyl)acetamidine <=> Aminoimidazole ribotide. ATP + 2-(Formamido)-N1-(5'-phosphoribosyl)acetamidine <=> ADP + Orthophosphate + Aminoimidazole ribotide (R04208, EC 6.3.3.1). Catalysed by phosphoribosylformylglycinamidine cyclo-ligase: lpa_02422.
Step 6: Aminoimidazole ribotide <=> 5-Carboxyamino-1-(5-phospho-D-ribosyl)imidazole. ATP + Aminoimidazole ribotide + HCO3- <=> ADP + Orthophosphate + 5-Carboxyamino-1-(5-phospho-D-ribosyl)imidazole (R07404, EC 6.3.4.18). Catalysed by 5-(carboxyamino)imidazole ribonucleotide synthase: purK (lpa_00400).
Step 7: 5-Carboxyamino-1-(5-phospho-D-ribosyl)imidazole <=> 1-(5-Phospho-D-ribosyl)-5-amino-4-imidazolecarboxylate (R07405, EC 5.4.99.18). Catalysed by 5-(carboxyamino)imidazole ribonucleotide mutase: purE (lpa_00401).
Step 8: 1-(5-Phospho-D-ribosyl)-5-amino-4-imidazolecarboxylate <=> 1-(5'-Phosphoribosyl)-5-amino-4-(N-succinocarboxamide)-imidazole. ATP + 1-(5-Phospho-D-ribosyl)-5-amino-4-imidazolecarboxylate + L-Aspartate <=> ADP + Orthophosphate + 1-(5'-Phosphoribosyl)-5-amino-4-(N-succinocarboxamide)-imidazole (R04591, EC 6.3.2.6). Catalysed by phosphoribosylaminoimidazole-succinocarboxamide synthase: purC (lpa_02418).
Step 9: 1-(5'-Phosphoribosyl)-5-amino-4-(N-succinocarboxamide)-imidazole <=> 1-(5'-Phosphoribosyl)-5-amino-4-imidazolecarboxamide. 1-(5'-Phosphoribosyl)-5-amino-4-(N-succinocarboxamide)-imidazole <=> Fumarate + 1-(5'-Phosphoribosyl)-5-amino-4-imidazolecarboxamide (R04559, EC 4.3.2.2). Catalysed by adenylosuccinate lyase: purB.
Step 10: 1-(5'-Phosphoribosyl)-5-amino-4-imidazolecarboxamide <=> 1-(5'-Phosphoribosyl)-5-formamido-4-imidazolecarboxamide. 10-Formyltetrahydrofolate + 1-(5'-Phosphoribosyl)-5-amino-4-imidazolecarboxamide <=> Tetrahydrofolate + 1-(5'-Phosphoribosyl)-5-formamido-4-imidazolecarboxamide (R04560, EC 2.1.2.3). Catalysed by phosphoribosylaminoimidazolecarboxamide formyltransferase / IMP cyclohydrolase: purH (lpa_00707).
Step 11: 1-(5'-Phosphoribosyl)-5-formamido-4-imidazolecarboxamide <=> IMP. IMP + H2O <=> 1-(5'-Phosphoribosyl)-5-formamido-4-imidazolecarboxamide (R01127, EC 3.5.4.10). Catalysed by phosphoribosylaminoimidazolecarboxamide formyltransferase / IMP cyclohydrolase: purH.

KDO2-lipid A biosynthesis, Raetz pathway, LpxL-LpxM type (module M00060, partly present)
Step 1: UDP-N-acetyl-alpha-D-glucosamine <=> UDP-3-O-(3-hydroxytetradecanoyl)-N-acetylglucosamine. (3R)-3-Hydroxytetradecanoyl-[acyl-carrier protein] + UDP-N-acetyl-alpha-D-glucosamine <=> Acyl-carrier protein + UDP-3-O-(3-hydroxytetradecanoyl)-N-acetylglucosamine (R04567, EC 2.3.1.129). Catalysed by UDP-N-acetylglucosamine acyltransferase: lpxA (lpa_00769), lpxA (lpa_04308).
Step 2: UDP-3-O-(3-hydroxytetradecanoyl)-N-acetylglucosamine <=> UDP-3-O-(3-hydroxytetradecanoyl)-D-glucosamine. UDP-3-O-(3-hydroxytetradecanoyl)-N-acetylglucosamine + H2O <=> UDP-3-O-(3-hydroxytetradecanoyl)-D-glucosamine + Acetate (R04587, EC 3.5.1.108). Catalysed by UDP-3-O-[3-hydroxymyristoyl] N-acetylglucosamine deacetylase: lpxC (lpa_03814).
Step 3: UDP-3-O-(3-hydroxytetradecanoyl)-D-glucosamine <=> UDP-2,3-bis(3-hydroxytetradecanoyl)glucosamine. UDP-3-O-(3-hydroxytetradecanoyl)-D-glucosamine + (3R)-3-Hydroxytetradecanoyl-[acyl-carrier protein] <=> UDP-2,3-bis(3-hydroxytetradecanoyl)glucosamine + Acyl-carrier protein (R04550, EC 2.3.1.191). Catalysed by UDP-3-O-[3-hydroxymyristoyl] glucosamine N-acyltransferase: lpa_00149, lpxD (lpa_00766), lpa_04309.
Step 4: UDP-2,3-bis(3-hydroxytetradecanoyl)glucosamine <=> Lipid X. UDP-2,3-bis(3-hydroxytetradecanoyl)glucosamine + H2O <=> UMP + Lipid X (R04549, EC 3.6.1.54). Catalysed by UDP-2,3-diacylglucosamine hydrolase: lpa_02254.
Step 5: UDP-2,3-bis(3-hydroxytetradecanoyl)glucosamine + Lipid X <=> Lipid A disaccharide. UDP-2,3-bis(3-hydroxytetradecanoyl)glucosamine + Lipid X <=> UDP + Lipid A disaccharide (R04606, EC 2.4.1.182). Catalysed by lipid-A-disaccharide synthase: lpxB (lpa_02021), lpxB (lpa_04311).
Step 6: Lipid A disaccharide <=> 2,3,2'3'-Tetrakis(3-hydroxytetradecanoyl)-D-glucosaminyl-1,6-beta-D-glucosamine 1,4'-bisphosphate. ATP + Lipid A disaccharide <=> ADP + 2,3,2'3'-Tetrakis(3-hydroxytetradecanoyl)-D-glucosaminyl-1,6-beta-D-glucosamine 1,4'-bisphosphate (R04657, EC 2.7.1.130). Catalysed by tetraacyldisaccharide 4'-kinase: lpa_02629.
Step 7: 2,3,2'3'-Tetrakis(3-hydroxytetradecanoyl)-D-glucosaminyl-1,6-beta-D-glucosamine 1,4'-bisphosphate <=> 3-Deoxy-D-manno-octulosonyl-lipid IV(A). 2,3,2'3'-Tetrakis(3-hydroxytetradecanoyl)-D-glucosaminyl-1,6-beta-D-glucosamine 1,4'-bisphosphate + CMP-3-deoxy-D-manno-octulosonate <=> 3-Deoxy-D-manno-octulosonyl-lipid IV(A) + CMP (R04658, EC 2.4.99.12). Catalysed by 3-deoxy-D-manno-octulosonic-acid transferase: lpa_03350.
Step 8: 3-Deoxy-D-manno-octulosonyl-lipid IV(A) <=> KDO2-lipid IVA. 3-Deoxy-D-manno-octulosonyl-lipid IV(A) + CMP-3-deoxy-D-manno-octulosonate <=> KDO2-lipid IVA + CMP (R05074, EC 2.4.99.13). Catalysed by 3-deoxy-D-manno-octulosonic-acid transferase: lpa_03350.
Step 9: KDO2-lipid IVA <=> Lauroyl-KDO2-lipid IV(A). Dodecanoyl-[acyl-carrier protein] + KDO2-lipid IVA <=> Lauroyl-KDO2-lipid IV(A) + Acyl-carrier protein (R05146, EC 2.3.1.241). Catalysed by Kdo2-lipid IVA lauroyltransferase/acyltransferase: htrB (lpa_00577), lpa_04304, waaM (lpa_04305).
Step 10: Lauroyl-KDO2-lipid IV(A) <=> KDO2-lipid A. Reaction R05075. No gene is listed for this step.

Pentose phosphate pathway (Pentose phosphate cycle) (module M00004, partly present)
Step 1: beta-D-Glucose 6-phosphate <=> D-Glucono-1,5-lactone 6-phosphate. Reaction R02736 (zwf), as in step 1 of module M00008. Alternatively: beta-D-Glucose 6-phosphate + NAD+ <=> D-Glucono-1,5-lactone 6-phosphate + NADH + H+ (R10907, EC 1.1.1.363). Catalysed by glucose-6-phosphate 1-dehydrogenase: zwf.
Step 2: D-Glucono-1,5-lactone 6-phosphate <=> 6-Phospho-D-gluconate. Reaction R02035 (pgl), as in step 2 of module M00008.
Step 3: 6-Phospho-D-gluconate <=> D-Ribulose 5-phosphate. Reaction R01528 or R10221. No gene is listed for this step.
Step 4: D-Ribulose 5-phosphate <=> D-Xylulose 5-phosphate (R01529, EC 5.1.3.1). Catalysed by ribulose-phosphate 3-epimerase: rpe (lpa_01042).
Step 5: From the product of step 3: D-Ribulose 5-phosphate <=> D-Ribose 5-phosphate. D-Ribose 5-phosphate <=> D-Ribulose 5-phosphate (R01056, EC 5.3.1.6). Catalysed by ribose 5-phosphate isomerase A: rpiA (lpa_00141).
Step 6: D-Ribose 5-phosphate + D-Xylulose 5-phosphate <=> Sedoheptulose 7-phosphate + D-Glyceraldehyde 3-phosphate. Sedoheptulose 7-phosphate + D-Glyceraldehyde 3-phosphate <=> D-Ribose 5-phosphate + D-Xylulose 5-phosphate (R01641, EC 2.2.1.1). Catalysed by transketolase: tktA (lpa_00211).
Step 7: Sedoheptulose 7-phosphate + D-Glyceraldehyde 3-phosphate <=> D-Erythrose 4-phosphate + D-Fructose 6-phosphate. Reaction R08575. No gene is listed for this step.
Step 8: D-Erythrose 4-phosphate + D-Xylulose 5-phosphate <=> D-Fructose 6-phosphate + D-Glyceraldehyde 3-phosphate. D-Fructose 6-phosphate + D-Glyceraldehyde 3-phosphate <=> D-Erythrose 4-phosphate + D-Xylulose 5-phosphate (R01067, EC 2.2.1.1). Catalysed by transketolase: tktA.
Step 9: D-Fructose 6-phosphate <=> alpha-D-Glucose 6-phosphate. Reaction R13199 (pgi), as in step 2 of module M00001.
Step 10: alpha-D-Glucose 6-phosphate <=> beta-D-Glucose 6-phosphate (R02739, EC 5.3.1.9). Catalysed by glucose-6-phosphate isomerase: pgi.

Riboflavin biosynthesis, plants and bacteria, GTP => riboflavin/FMN/FAD (module M00125, partly present)
Step 1: GTP <=> 2,5-Diamino-6-(5-phospho-D-ribosylamino)pyrimidin-4(3H)-one. GTP + 4 H2O <=> Formate + 2,5-Diamino-6-(5-phospho-D-ribosylamino)pyrimidin-4(3H)-one + 2 Orthophosphate (R00425, EC 3.5.4.25). Catalysed by 3,4-dihydroxy 2-butanone 4-phosphate synthase / GTP cyclohydrolase II: ribA (lpa_01835).
Step 2: 2,5-Diamino-6-(5-phospho-D-ribosylamino)pyrimidin-4(3H)-one <=> 5-Amino-6-(5'-phosphoribosylamino)uracil. 2,5-Diamino-6-(5-phospho-D-ribosylamino)pyrimidin-4(3H)-one + H2O <=> 5-Amino-6-(5'-phosphoribosylamino)uracil + Ammonia (R03459, EC 3.5.4.26). Catalysed by diaminohydroxyphosphoribosylaminopyrimidine deaminase / 5-amino-6-(5-phosphoribosylamino)uracil reductase: ribD (lpa_01832).
Step 3: 5-Amino-6-(5'-phosphoribosylamino)uracil <=> 5-Amino-6-(5'-phospho-D-ribitylamino)uracil. 5-Amino-6-(5'-phospho-D-ribitylamino)uracil + NADP+ <=> 5-Amino-6-(5'-phosphoribosylamino)uracil + NADPH + H+ (R03458, EC 1.1.1.193). Catalysed by diaminohydroxyphosphoribosylaminopyrimidine deaminase / 5-amino-6-(5-phosphoribosylamino)uracil reductase: ribD.
Step 4: 5-Amino-6-(5'-phospho-D-ribitylamino)uracil <=> 5-Amino-6-(1-D-ribitylamino)uracil. Reaction R07280. No gene is listed for this step.
Step 5: New starting compound: D-Ribulose 5-phosphate <=> L-3,4-Dihydroxybutan-2-one 4-phosphate. D-Ribulose 5-phosphate <=> L-3,4-Dihydroxybutan-2-one 4-phosphate + Formate (R07281, EC 4.1.99.12). Catalysed by 3,4-dihydroxy 2-butanone 4-phosphate synthase / GTP cyclohydrolase II: ribA.
Step 6: 5-Amino-6-(1-D-ribitylamino)uracil + L-3,4-Dihydroxybutan-2-one 4-phosphate <=> 6,7-Dimethyl-8-(D-ribityl)lumazine. 5-Amino-6-(1-D-ribitylamino)uracil + L-3,4-Dihydroxybutan-2-one 4-phosphate <=> 6,7-Dimethyl-8-(D-ribityl)lumazine + 2 H2O + Orthophosphate (R04457, EC 2.5.1.78). Catalysed by 6,7-dimethyl-8-ribityllumazine synthase: ribH (lpa_01836).
Step 7: 6,7-Dimethyl-8-(D-ribityl)lumazine <=> Riboflavin. 2 6,7-Dimethyl-8-(D-ribityl)lumazine <=> Riboflavin + 5-Amino-6-(1-D-ribitylamino)uracil (R00066, EC 2.5.1.9). Catalysed by riboflavin synthase: lpa_01833.
Step 8: Riboflavin <=> FMN. ATP + Riboflavin <=> ADP + FMN (R00549, EC 2.7.1.26). Catalysed by riboflavin kinase / FMN adenylyltransferase: ribF (lpa_01410).
Step 9: FMN <=> FAD. ATP + FMN <=> Diphosphate + FAD (R00161, EC 2.7.7.2). Catalysed by riboflavin kinase / FMN adenylyltransferase: ribF.

Leucine degradation, leucine => acetoacetate + acetyl-CoA (module M00036, partly present)
Step 1: L-Leucine <=> 4-Methyl-2-oxopentanoate. Reaction R01090. No gene is listed for this step.
Step 2: 4-Methyl-2-oxopentanoate + Enzyme N6-(lipoyl)lysine => [Dihydrolipoyllysine-residue (2-methylpropanoyl)transferase] S-(3-methylbutanoyl)dihydrolipoyllysine. 4-Methyl-2-oxopentanoate + Thiamin diphosphate <=> 3-Methyl-1-hydroxybutyl-ThPP + CO2 (R07601, EC 1.2.4.4). Catalysed by 2-oxoisovalerate dehydrogenase E1 component subunit alpha: odpA (lpa_02261); 2-oxoisovalerate dehydrogenase E1 component subunit beta: acoB (lpa_02262); 2-oxoisovalerate dehydrogenase E1 component: lpa_03775. Then: 3-Methyl-1-hydroxybutyl-ThPP + Enzyme N6-(lipoyl)lysine <=> [Dihydrolipoyllysine-residue (2-methylpropanoyl)transferase] S-(3-methylbutanoyl)dihydrolipoyllysine + Thiamin diphosphate (R07602, EC 1.2.4.4). Catalysed by 2-oxoisovalerate dehydrogenase E1 component subunit alpha: odpA; 2-oxoisovalerate dehydrogenase E1 component subunit beta: acoB; 2-oxoisovalerate dehydrogenase E1 component: lpa_03775.
Step 3: [Dihydrolipoyllysine-residue (2-methylpropanoyl)transferase] S-(3-methylbutanoyl)dihydrolipoyllysine <=> 3-Methylbutanoyl-CoA + Enzyme N6-(dihydrolipoyl)lysine. 3-Methylbutanoyl-CoA + Enzyme N6-(dihydrolipoyl)lysine <=> CoA + [Dihydrolipoyllysine-residue (2-methylpropanoyl)transferase] S-(3-methylbutanoyl)dihydrolipoyllysine (R04097, EC 2.3.1.168). Catalysed by 2-oxoisovalerate dehydrogenase E2 component (dihydrolipoyl transacylase): odp2 (lpa_02263).
Step 4: Enzyme N6-(dihydrolipoyl)lysine <=> Enzyme N6-(lipoyl)lysine. Reaction R07618 (lpdA), as in step 6 of module M00009.
Step 5: From the product of step 3: 3-Methylbutanoyl-CoA <=> 3-Methylcrotonyl-CoA. 3-Methylbutanoyl-CoA + FAD <=> 3-Methylcrotonyl-CoA + FADH2 (R04095, EC 1.3.8.4). Catalysed by isovaleryl-CoA dehydrogenase: caiA (lpa_02636).
Step 6: 3-Methylcrotonyl-CoA <=> 3-Methylglutaconyl-CoA. ATP + 3-Methylcrotonyl-CoA + HCO3- <=> ADP + Orthophosphate + 3-Methylglutaconyl-CoA (R04138, EC 6.4.1.4). Catalysed by 3-methylcrotonyl-CoA carboxylase alpha subunit: lpa_02642; 3-methylcrotonyl-CoA carboxylase beta subunit: lpa_02640.
Step 7: 3-Methylglutaconyl-CoA <=> (S)-3-Hydroxy-3-methylglutaryl-CoA. (S)-3-Hydroxy-3-methylglutaryl-CoA <=> 3-Methylglutaconyl-CoA + H2O (R02085, EC 4.2.1.18). Catalysed by methylglutaconyl-CoA hydratase: lpa_02641.
Step 8: (S)-3-Hydroxy-3-methylglutaryl-CoA <=> Acetoacetate. (S)-3-Hydroxy-3-methylglutaryl-CoA <=> Acetyl-CoA + Acetoacetate (R01360, EC 4.1.3.4). Catalysed by hydroxymethylglutaryl-CoA lyase: leuA (lpa_02643).

Ubiquinone biosynthesis, prokaryotes, chorismate (+ polyprenyl-PP) => ubiquinol (module M00117, partly present)
Step 1: Chorismate <=> 4-Hydroxybenzoate. Reaction R01302. No gene is listed for this step.
Step 2: 4-Hydroxybenzoate + all-trans-Polyprenyl diphosphate <=> 4-Hydroxy-3-polyprenylbenzoate. all-trans-Polyprenyl diphosphate + 4-Hydroxybenzoate <=> 4-Hydroxy-3-polyprenylbenzoate + Diphosphate (R05000, EC 2.5.1.39). Catalysed by 4-hydroxybenzoate polyprenyltransferase: lpa_02095.
Step 3: 4-Hydroxy-3-polyprenylbenzoate <=> 2-Polyprenylphenol. 2-Polyprenylphenol + CO2 <=> 4-Hydroxy-3-polyprenylbenzoate (R04985, EC 4.1.1.98). Catalysed by 4-hydroxy-3-polyprenylbenzoate decarboxylase: ubiD (lpa_04290); flavin prenyltransferase: ubiX (lpa_04191).
Step 4: 2-Polyprenylphenol <=> 2-Polyprenyl-6-hydroxyphenol. 2-Polyprenylphenol + NADPH + H+ + Oxygen <=> 2-Polyprenyl-6-hydroxyphenol + NADP+ + H2O (R08768, EC 1.14.13.240). Catalysed by 2-polyprenylphenol 6-hydroxylase: ubiH (lpa_00123).
Step 5: 2-Polyprenyl-6-hydroxyphenol <=> 2-Polyprenyl-6-methoxyphenol. 2-Polyprenyl-6-hydroxyphenol + S-Adenosyl-L-methionine <=> 2-Polyprenyl-6-methoxyphenol + S-Adenosyl-L-homocysteine (R08769, EC 2.1.1.222). Catalysed by 2-polyprenyl-6-hydroxyphenyl methylase / 3-demethylubiquinone-9 3-methyltransferase: ubiG (lpa_02451).
Step 6: 2-Polyprenyl-6-methoxyphenol <=> 2-Methoxy-6-all-trans-polyprenyl-1,4-benzoquinol. 2-Polyprenyl-6-methoxyphenol + Oxygen <=> 2-Methoxy-6-all-trans-polyprenyl-1,4-benzoquinol + H2O (R12658, EC 1.14.13.-). Catalysed by 2-octaprenyl-6-methoxyphenol hydroxylase: ubiH (lpa_00121).
Step 7: 2-Methoxy-6-all-trans-polyprenyl-1,4-benzoquinol <=> 5-Methoxy-2-methyl-3-(all-trans-polyprenyl)benzene-1,4-diol. S-Adenosyl-L-methionine + 2-Methoxy-6-all-trans-polyprenyl-1,4-benzoquinol <=> S-Adenosyl-L-homocysteine + 5-Methoxy-2-methyl-3-(all-trans-polyprenyl)benzene-1,4-diol (R09737, EC 2.1.1.201). Catalysed by demethylmenaquinone methyltransferase / 2-methoxy-6-polyprenyl-1,4-benzoquinol methylase: ubiE (lpa_04238).
Step 8: 5-Methoxy-2-methyl-3-(all-trans-polyprenyl)benzene-1,4-diol <=> 3-Demethylubiquinol. 5-Methoxy-2-methyl-3-(all-trans-polyprenyl)benzene-1,4-diol + Reduced acceptor + Oxygen <=> 3-Demethylubiquinol + Acceptor + H2O (R12067, EC 1.14.99.60). Catalysed by 3-demethoxyubiquinol 3-hydroxylase: lpa_00038.
Step 9: 3-Demethylubiquinol <=> Ubiquinol. S-Adenosyl-L-methionine + 3-Demethylubiquinol <=> S-Adenosyl-L-homocysteine + Ubiquinol (R12657, EC 2.1.1.64). Catalysed by 2-polyprenyl-6-hydroxyphenyl methylase / 3-demethylubiquinone-9 3-methyltransferase: ubiG.

De novo pyrimidine biosynthesis, glutamine (+ PRPP) => UMP (module M00051, partly present)
Step 1: L-Glutamine <=> Carbamoyl phosphate. 2 ATP + L-Glutamine + HCO3- + H2O <=> 2 ADP + Orthophosphate + L-Glutamate + Carbamoyl phosphate (R00575, EC 6.3.5.5). Catalysed by carbamoyl-phosphate synthase large subunit: carB (lpa_03840); carbamoyl-phosphate synthase small subunit: carA (lpa_02954).
Step 2: Carbamoyl phosphate <=> N-Carbamoyl-L-aspartate. Carbamoyl phosphate + L-Aspartate <=> Orthophosphate + N-Carbamoyl-L-aspartate (R01397, EC 2.1.3.2). Catalysed by aspartate carbamoyltransferase catalytic subunit: pyrB (lpa_00920).
Step 3: N-Carbamoyl-L-aspartate <=> (S)-Dihydroorotate. (S)-Dihydroorotate + H2O <=> N-Carbamoyl-L-aspartate (R01993, EC 3.5.2.3). Catalysed by dihydroorotase: pyrC (lpa_04344).
Step 4: (S)-Dihydroorotate <=> Orotate. (S)-Dihydroorotate + Quinone <=> Orotate + Hydroquinone (R01868, EC 1.3.5.2). Catalysed by dihydroorotate dehydrogenase: pyrD (lpa_02633).
Step 5: Orotate + 5-Phospho-alpha-D-ribose 1-diphosphate <=> Orotidine 5'-phosphate. Orotidine 5'-phosphate + Diphosphate <=> Orotate + 5-Phospho-alpha-D-ribose 1-diphosphate (R01870, EC 2.4.2.10). Catalysed by orotate phosphoribosyltransferase: pyrE (lpa_01865).
Step 6: Orotidine 5'-phosphate <=> UMP. Orotidine 5'-phosphate <=> UMP + CO2 (R00965, EC 4.1.1.23). Catalysed by orotidine-5'-phosphate decarboxylase: pyrF (lpa_02089).

Pyridoxal phosphate biosynthesis, erythrose-4P => pyridoxal-P (module M00124, partly present)
Step 1: D-Erythrose 4-phosphate <=> 4-Phospho-D-erythronate. Reaction R01825. No gene is listed for this step.
Step 2: 4-Phospho-D-erythronate <=> 2-Oxo-3-hydroxy-4-phosphobutanoate. 4-Phospho-D-erythronate + NAD+ <=> 2-Oxo-3-hydroxy-4-phosphobutanoate + NADH + H+ (R04210, EC 1.1.1.290). Catalysed by erythronate-4-phosphate dehydrogenase: lpa_01387.
Step 3: 2-Oxo-3-hydroxy-4-phosphobutanoate <=> O-Phospho-4-hydroxy-L-threonine. O-Phospho-4-hydroxy-L-threonine + 2-Oxoglutarate <=> 2-Oxo-3-hydroxy-4-phosphobutanoate + L-Glutamate (R05085, EC 2.6.1.52). Catalysed by phosphoserine aminotransferase: serC (lpa_02081).
Step 4: O-Phospho-4-hydroxy-L-threonine <=> 2-Amino-3-oxo-4-phosphonooxybutyrate. O-Phospho-4-hydroxy-L-threonine + NAD+ <=> 2-Amino-3-oxo-4-phosphonooxybutyrate + NADH + H+ (R05681, EC 1.1.1.262). Catalysed by 4-hydroxythreonine-4-phosphate dehydrogenase: pdxA (lpa_00513).
Step 5: 2-Amino-3-oxo-4-phosphonooxybutyrate <=> 3-Amino-2-oxopropyl phosphate. 2-Amino-3-oxo-4-phosphonooxybutyrate <=> 3-Amino-2-oxopropyl phosphate + CO2 (R07406, EC 1.1.1.262). Catalysed by 4-hydroxythreonine-4-phosphate dehydrogenase: pdxA.
Step 6: 3-Amino-2-oxopropyl phosphate <=> Pyridoxine phosphate. 3-Amino-2-oxopropyl phosphate + 1-Deoxy-D-xylulose 5-phosphate <=> Pyridoxine phosphate + Orthophosphate + 2 H2O (R05838, EC 2.6.99.2). Catalysed by pyridoxine 5-phosphate synthase: pdxJ (lpa_01425).
Step 7: Pyridoxine phosphate <=> Pyridoxal phosphate. Pyridoxine phosphate + Oxygen <=> Hydrogen peroxide + Pyridoxal phosphate (R00278, EC 1.4.3.5). Catalysed by pyridoxamine 5'-phosphate oxidase: lpa_00854, pdxH (lpa_03063).

Tyrosine degradation, tyrosine => homogentisate (module M00044, partly present)
Step 1: L-Tyrosine <=> 3-(4-Hydroxyphenyl)pyruvate. L-Tyrosine + 2-Oxoglutarate <=> 3-(4-Hydroxyphenyl)pyruvate + L-Glutamate (R00734, EC 2.6.1.1, 2.6.1.9). Catalysed by aspartate aminotransferase: lpa_00114, aspB (lpa_03698); histidinol-phosphate aminotransferase: hisC.
Step 2: 3-(4-Hydroxyphenyl)pyruvate <=> Homogentisate. 3-(4-Hydroxyphenyl)pyruvate + Oxygen <=> Homogentisate + CO2 (R02521, EC 1.13.11.27). Catalysed by 4-hydroxyphenylpyruvate dioxygenase: lpa_03277.
Step 3: Homogentisate <=> 4-Maleylacetoacetate. Homogentisate + Oxygen <=> 4-Maleylacetoacetate (R02519, EC 1.13.11.5). Catalysed by homogentisate 1,2-dioxygenase: hmgA (lpa_01917).
Step 4: 4-Maleylacetoacetate <=> 4-Fumarylacetoacetate (R03181, EC 5.2.1.2). Catalysed by maleylacetoacetate isomerase: maiA (lpa_03279).
Step 5: 4-Fumarylacetoacetate <=> Acetoacetate + Fumarate. Acetoacetate + Fumarate <=> 4-Fumarylacetoacetate + H2O (R01364, EC 3.7.1.2). Catalysed by fumarylacetoacetate (FAA) hydrolase: lpa_03278.

C5 isoprenoid biosynthesis, mevalonate pathway (module M00095, partly present)
Step 1: Acetyl-CoA <=> Acetoacetyl-CoA. Reaction R00238 (lpa_02316, paaJ, lpa_01997), as in step 28 of module M00087.
Step 2: Acetoacetyl-CoA + Acetyl-CoA <=> (S)-3-Hydroxy-3-methylglutaryl-CoA. Reaction R01978. No gene is listed for this step.
Step 3: (S)-3-Hydroxy-3-methylglutaryl-CoA <=> (R)-Mevalonate. Reaction R02082. No gene is listed for this step.
Step 4: (R)-Mevalonate <=> (R)-5-Phosphomevalonate. ATP + (R)-Mevalonate <=> ADP + (R)-5-Phosphomevalonate (R02245, EC 2.7.1.36). Catalysed by mevalonate kinase: lpa_02976.
Step 5: (R)-5-Phosphomevalonate <=> (R)-5-Diphosphomevalonate. Reaction R03245. No gene is listed for this step.
Step 6: (R)-5-Diphosphomevalonate <=> Isopentenyl diphosphate. ATP + (R)-5-Diphosphomevalonate <=> ADP + Orthophosphate + Isopentenyl diphosphate + CO2 (R01121, EC 4.1.1.33). Catalysed by diphosphomevalonate decarboxylase: mVD1 (lpa_02977).
Step 7: Isopentenyl diphosphate <=> Dimethylallyl diphosphate (R01123, EC 5.3.3.2). Catalysed by isopentenyl-diphosphate Delta-isomerase: lpa_02993.

Ketone body biosynthesis, acetyl-CoA => acetoacetate/3-hydroxybutyrate/acetone (module M00088, partly present)
Step 1: Acetyl-CoA <=> Acetoacetyl-CoA. Reaction R00238 (lpa_02316, paaJ, lpa_01997), as in step 28 of module M00087.
Step 2: Acetoacetyl-CoA + Acetyl-CoA <=> (S)-3-Hydroxy-3-methylglutaryl-CoA. Reaction R01978. No gene is listed for this step.
Step 3: (S)-3-Hydroxy-3-methylglutaryl-CoA <=> Acetoacetate + Acetyl-CoA. Reaction R01360 (leuA), as in step 8 of module M00036.
Step 4: Acetoacetate <=> (R)-3-Hydroxybutanoate. (R)-3-Hydroxybutanoate + NAD+ <=> Acetoacetate + NADH + H+ (R01361, EC 1.1.1.30). Catalysed by 3-hydroxybutyrate dehydrogenase: bdhA (lpa_03322).
Step 5: From the product of step 3: Acetoacetate <=> Acetone. Acetoacetate <=> Acetone + CO2 (R01366, EC 4.1.1.4). Catalysed by acetoacetate decarboxylase: adc (lpa_01052).

Arginine biosynthesis, glutamate => acetylcitrulline => arginine (module M00845, partly present)
Step 1: L-Glutamate <=> N-Acetyl-L-glutamate. Reaction R00259. No gene is listed for this step.
Step 2: N-Acetyl-L-glutamate <=> N-Acetyl-L-glutamate 5-phosphate. Reaction R02649. No gene is listed for this step.
Step 3: N-Acetyl-L-glutamate 5-phosphate <=> N-Acetyl-L-glutamate 5-semialdehyde. Reaction R03443. No gene is listed for this step.
